One subsystem of AGORA 1.03 Eubacterium cylindroides T2-87, a genome-scale metabolic model of Eubacterium cylindroides T2-87: 4 reactions and 6 genes.

1. D-Fructose 1-Phosphate D-Glyceraldehyde-3-Phosphate-Lyase, EC 4.1.2.13
   D-Fructose 1-phosphate ⇌ Dihydroxyacetone phosphate + D-Glyceraldehyde  (cytosol)
   Genes: g.3100.peg.110

2. Hexokinase (D-Fructose:ATP), EC 2.7.1.1, 2.7.1.4
   ATP + D-Fructose → ADP + D-Fructose 6-phosphate + H+  (cytosol)

3. Mannose-6-Phosphate Isomerase, EC 5.3.1.8
   D-Mannose 6-phosphate ⇌ D-Fructose 6-phosphate  (cytosol)
   Genes: g.3100.peg.495 or g.3100.peg.329

4. Phosphomannomutase, EC 5.4.2.8
   D-Mannose 1-phosphate ⇌ D-Mannose 6-phosphate  (cytosol)
   Genes: g.3100.peg.1133 or g.3100.peg.185 or g.3100.peg.1686

Subsystem: Fructose and mannose metabolism